Reactions with no subsystem in Bradyrhizobium yuanmingense CCBAU 25021
Subsystem of AGORA2 Bradyrhizobium yuanmingense CCBAU 25021, a genome-scale metabolic model of Bradyrhizobium yuanmingense CCBAU 25021, version 2.01. It holds 25 reactions and 24 genes.

- ADP [cytosol] + 4 H+ [periplasm] + phosphate [cytosol] → ATP [cytosol] + H2O [cytosol] + 3 H+ [cytosol]. ATP synthase (four protons for one ATP), periplasmatic, no gene assigned.
- 2 Ferrocytochrome C + 2 H+ + 0.5 O2 → 2 Ferricytochrome c + H2O in the cytosol. cytochrome-c oxidase (2 protons) (EC 1.9.3.1), encoded by IC68_RS05280 or IC68_RS00935 or IC68_RS18670 or IC68_RS05275 or IC68_RS05285 or IC68_RS00940 or IC68_RS05270 or IC68_RS18675 or IC68_RS18680 or IC68_RS18685 or IC68_RS00960. MetaNetX MNXR68605.
- 2 Ferrocytochrome C [cytosol] + 6 H+ [cytosol] + 0.5 O2 [cytosol] → 2 Ferricytochrome c [cytosol] + H2O [cytosol] + 4 H+ [periplasm]. cytochrome-c oxidase (H+/e- = 2), periplasmatic, no gene assigned.
- 2 H+ [cytosol] + 0.5 O2 [cytosol] + Ubiquinol-8 [cytosol] → H2O [cytosol] + 2 H+ [periplasm] + Ubiquinone-8 [cytosol]. cytochrome oxidase bd (ubiquinol-8: 2 protons), periplasmatic, no gene assigned.
- Reduced FMN + Isethionic acid + O2 → FMN + glycolaldehyde + H2O + H+ + Sulfite in the cytosol. FMNH2-dependent monooxygenase (EC 1.14.14.5), encoded by IC68_RS04890 or IC68_RS15525. MetaNetX MNXR82815.
- Reduced FMN + methanesulfonate + O2 → formaldehyde + FMN + H2O + H+ + Sulfite in the cytosol. FMNH2-dependent monooxygenase (methanesulfonate) (EC 1.14.14.34, 1.14.14.5, 1.14.14.), encoded by IC68_RS04890 or IC68_RS15525. MetaNetX MNXR82816.
- ethanesulfonate + Reduced FMN + O2 → Acetaldehyde + FMN + H2O + H+ + Sulfite in the cytosol. FMNH2-dependent monooxygenase (ethanesulfonate), encoded by IC68_RS04890 or IC68_RS15525. MetaNetX MNXR82817.
- butanesulfonate + Reduced FMN + O2 → Butanal + FMN + H2O + H+ + Sulfite in the cytosol. FMNH2-dependent monooxygenase (butanesulfonate) (EC 1.14.14.5), encoded by IC68_RS04890 or IC68_RS15525. MetaNetX MNXR82818.
- Reduced FMN + hexanesulfonate + O2 → FMN + H2O + H+ + hexanal + Sulfite in the cytosol. FMN-dependent monooxygenase (hexanesulfonate), encoded by IC68_RS15525 or IC68_RS04890. MetaNetX MNXR94327.
- Reduced FMN + O2 + sulfoacetate → FMN + glyoxylate + H2O + H+ + Sulfite in the cytosol. FMNH2-dependent monooxygenase (sulfoacetate), encoded by IC68_RS15525 or IC68_RS04890. MetaNetX MNXR82820.
- Reduced ferredoxin + NADP+ → Oxidized ferredoxin + H+ + NADPH in the cytosol. frdo (EC 1.18.1.2), encoded by IC68_RS20110 or IC68_RS05515 or IC68_RS09655.
- Hydrogen [cytosol] + 2 H+ [cytosol] + Ubiquinone-8 [cytosol] → 2 H+ [periplasm] + Ubiquinol-8 [cytosol]. hydrogenase (ubiquinone-8: 2 protons), periplasmatic, no gene assigned.
- 2-Demethylmenaquinone 8 + Hydrogen → 2-Demethylmenaquinol 8 in the cytosol. Hydrogenase (Demethylmenaquinone-8: 2 protons) (EC 1.12.99.6), encoded by IC68_RS34700 and IC68_RS34695. MetaNetX MNXR69268.
- H+ + NADH + Ubiquinone-8 → NAD+ + Ubiquinol-8 in the cytosol. NADH dehydrogenase (ubiquinone-8 ) (EC 1.6.5.3), encoded by IC68_RS00390. MetaNetX MNXR83430.
- 4.5 H+ [cytosol] + NADH [cytosol] + Ubiquinone-8 [cytosol] → 3.5 H+ [periplasm] + NAD+ [cytosol] + Ubiquinol-8 [cytosol]. NADH dehydrogenase (ubiquinone-8 & 3.5 protons), periplasmatic, no gene assigned.
- 2-Demethylmenaquinone 8 + H+ + NADH → 2-Demethylmenaquinol 8 + NAD+ in the cytosol. NADH dehydrogenase (demethylmenaquinone-8 & 0 protons) (EC 1.6.5.3), encoded by IC68_RS00390. MetaNetX MNXR26765.
- 2 H+ [cytosol] + Nitrate [cytosol] + Ubiquinol-8 [cytosol] → H2O [cytosol] + 2 H+ [periplasm] + Nitrite [cytosol] + Ubiquinone-8 [cytosol]. Nitrate reductase (Ubiquinol-8), periplasmatic, no gene assigned.
- 5 H+ + 3 NADH + Nitrite → 2 H2O + 3 NAD+ + Ammonium in the cytosol. nitrite Reductase (NADH) (EC 1.7.1.15), encoded by unknown gene and (IC68_RS18415 or IC68_RS27125) and (IC68_RS33515 or IC68_RS18420). MetaNetX MNXR83471.
- 5 H+ + 3 NADPH + Nitrite → 2 H2O + 3 NADP+ + Ammonium in the cytosol. Nitrite reductase (NADP) (EC 1.7.1.4), encoded by IC68_RS33515 or IC68_RS18420. MetaNetX MNXR83472.
- methanol + Pyrroloquinoline-quinone → formaldehyde + Reduced pyrroloquinoline-quinone in the cytosol. Pyrroloquinoline-quinone dehydrogenase, encoded by IC68_RS30565. MetaNetX MNXR84532.
- 2 H+ [cytosol] + Menaquinol 8 [cytosol] + 0.5 O2 [cytosol] → H2O [cytosol] + 2 H+ [periplasm] + Menaquinone 8 [cytosol]. cytochrome oxidase bd (menaquinol-8: 2 protons), periplasmatic, no gene assigned.
- Hydrogen [cytosol] + 2 H+ [cytosol] + Menaquinone 8 [cytosol] → 2 H+ [periplasm] + Menaquinol 8 [cytosol]. Hydrogenase (menaquinone8: 2 protons), periplasmatic, no gene assigned.
- 2 H+ [cytosol] + Menaquinol 8 [cytosol] + Nitrate [cytosol] → H2O [cytosol] + 2 H+ [periplasm] + Menaquinone 8 [cytosol] + Nitrite [cytosol]. Nitrate reductase (Menaquinol-8), periplasmatic, no gene assigned.
- H+ + Menaquinone 8 + NADH → Menaquinol 8 + NAD+ in the cytosol. NADH dehydrogenase (menaquinone-8 & 0 protons) (EC 1.6.5.3), encoded by IC68_RS00390. MetaNetX MNXR83428.
- 0.0079397 10-Formyltetrahydrofolate + 0.0079397 2-Demethylmenaquinone 8 + 0.0079397 5-Methyltetrahydrofolate + 0.0079397 acyl carrier protein + 0.0018061 Peptidoglycan polymer (n subunits) + 0.0079397 Adenosylcobalamin + 0.26756 L-alanine + 0.0079397 S-Adenosyl-L-methionine + 0.1934 L-arginine + 0.14833 L-asparagine + 0.14833 L-aspartate + 41.2914 ATP + 0.0079397 calcium(2+) + 0.0079397 Chloride + 0.0085871 cardiolipin (tetraoctadecanoyl, n-C18:0) + 0.0085871 cardiolipin (14-methyl-hexadecanoyl, anteiso-C17) + 0.0085871 cardiolipin (15-methyl-hexadecanoyl, iso-C17) + 0.0079397 CoA + 0.0079397 Co2+ + 0.025039 core oligosaccharide lipid A + 0.026124 CTP + 0.0079397 Cu2+ + 0.056954 L-cysteine + 0.0097268 dATP + 0.017143 dCTP + 0.017143 dGTP + DNA replication + 0.02504 dTDP-L-rhamnose + 0.0097268 dTTP + 0.0079397 FAD + 0.0079397 Fe2+ + 0.0079397 Fe3+ + 0.261 L-glutamine + 0.261 L-glutamate + 0.40933 Glycine + 0.0079397 Reduced glutathione + 0.042403 GTP + 41.257 H+ + 0.081948 L-histidine + 0.27043 L-isoleucine + 0.0079397 potassium + 0.02504 KDO(2)-lipid IV(A) with laurate + 0.34746 L-leucine + 0.3237 L-lysine + 0.1135 L-methionine + 0.0079397 magnesium + 0.0079397 Mn2+ + 0.0079397 Menaquinone 8 + 0.0079397 NAD+ + 0.0079397 NADP+ + 0.0085871 phosphatidylethanolamine (dioctadecanoyl, n-C18:0) + 0.0085871 Phosphatidylethanolamine (14-methyl-hexadecanoyl, anteiso-C17) + 0.0085871 Phosphatidylethanolamine (15-methyl-hexadecanoyl, iso-C17) + 0.0085871 Phosphatidylglycerol (dioctadecanoyl, n-C18:0) + 0.0085871 Phosphatidylglycerol (14-methyl-hexadecanoyl, anteiso-C17) + 0.0085871 Phosphatidylglycerol (15-methyl-hexadecanoyl, iso-C17) + 0.17619 L-phenylalanine + 0.0079397 Protoheme + 0.16103 L-proline + Protein biosynthesis + 0.0079397 Putrescine + 0.0079397 Pyridoxal 5-phosphate + 0.0079397 Ubiquinone-8 + 0.0079397 Riboflavin + RNA transcription + 0.21675 L-serine + 0.0079397 Siroheme + 0.0079397 sulfate + 0.0079397 Spermidine + 0.0079397 5,6,7,8-Tetrahydrofolate + 0.0079397 Thiamine diphosphate + 0.18684 L-threonine + 0.054496 L-tryptophan + 0.11104 L-tyrosine + 0.0018061 Undecaprenyl diphosphate + 0.028225 UTP + 0.30772 L-valine + 0.0079397 Zinc → 0.0072242 Peptidoglycan polymer (n-1 subunits) + 41.257 ADP + 0.0079397 apoprotein + Produced biomass + 0.0079397 Cobinamide + 0.0079397 5,6-Dimethylbenzimidazole + 45.354 H2O + 41.2491 phosphate + 0.18488 Diphosphate in the cytosol. bio1, no gene assigned.

Genes: IC68_RS05280, IC68_RS00935, IC68_RS18670, IC68_RS05275, IC68_RS05285, IC68_RS00940, IC68_RS05270, IC68_RS18675, IC68_RS18680, IC68_RS18685, IC68_RS00960, IC68_RS04890, IC68_RS15525, IC68_RS20110, IC68_RS05515, IC68_RS09655, IC68_RS34700, IC68_RS34695, IC68_RS00390, IC68_RS18415, IC68_RS27125, IC68_RS33515, IC68_RS18420, IC68_RS30565